Riboflavin metabolism in Komagataella pastoris
Subsystem of Pichia pastoris (edkerk/PichiaPastoris-GEM), a genome-scale metabolic model of Komagataella pastoris. It holds 10 reactions and 9 genes.

1. 5-amino-6-(5-phosphoribitylamino)uracil:NADP+ 1'-oxidoreductase
   NADP+_C21H29N7O17P3 + 5-Amino-6-(5'-phosphoribitylamino)uracil_C9H17N4O9P → H+_H + NADPH_C21H30N7O17P3 + 5-Amino-6-(5'-phosphoribosylamino)uracil_C9H15N4O9P  (cytosol)
   Genes: PAS_chr3_0156

2. D-ribulose 5-phosphate formate-lyase (L-3,4-dihydroxybutan-2-one
   D-Ribulose 5-phosphate_C5H11O8P → Formate_CH2O2 + 3,4-Dihydroxy-2-butanone 4-phosphate_C4H9O6P  (cytosol)
   Genes: PAS_chr3_0167

3. 6,7-dimethyl-8-(1-D-ribityl)lumazine:6,7-dimethyl-8-(1-D-ribityl)lumazine 2,3-butanediyltransferase
   5-Amino-6-(1-D-ribitylamino)uracil_C9H16N4O6 + 3,4-Dihydroxy-2-butanone 4-phosphate_C4H9O6P → 2 H2O_H2O + Orthophosphate_H3PO4 + 6,7-Dimethyl-8-(1-D-ribityl)lumazine_C13H18N4O6  (cytosol)
   Genes: (PAS_chr4_0081) or (PAS_chr3_1037)

4. 6,7-Dimethyl-8-(1-D-ribityl)lumazine:6,7-dimethyl-8-(1-D-ribityl)lumazine 2,3-butanediyltransferase
   2 6,7-Dimethyl-8-(1-D-ribityl)lumazine_C13H18N4O6 → 5-Amino-6-(1-D-ribitylamino)uracil_C9H16N4O6 + Riboflavin_C17H20N4O6  (cytosol)
   Genes: PAS_chr4_0081

5. ATP:riboflavin 5'-phosphotransferase
   ATP_C10H16N5O13P3 + Riboflavin_C17H20N4O6 → ADP_C10H15N5O10P2 + FMN_C17H21N4O9P  (cytosol)
   Genes: PAS_chr4_0996

6. ATP:FMN adenylyltransferase
   ATP_C10H16N5O13P3 + FMN_C17H21N4O9P → Diphosphate_P2H4O7 + FAD_C27H33N9O15P2  (cytosol)
   Genes: PAS_chr1-3_0240

7. FAD nucleotidohydrolase
   H2O_H2O + FAD_C27H33N9O15P2 → AMP_C10H14N5O7P + FMN_C17H21N4O9P  (cytosol)

8. Hydrolases
   H2O_H2O + 5-Amino-6-(5'-phosphoribitylamino)uracil_C9H17N4O9P → Orthophosphate_H3PO4 + 5-Amino-6-(1-D-ribitylamino)uracil_C9H16N4O6  (cytosol)
   Genes: PAS_chr4_0137

9. GTP 7,8-8,9-dihydrolase (diphosphate-forming)
   3 H2O_H2O + GTP_C10H16N5O14P3 → Diphosphate_P2H4O7 + Formate_CH2O2 + 2,5-Diamino-6-(5'-phosphoribosylamino)-4-pyrimidineone_C9H16N5O8P  (cytosol)
   Genes: PAS_chr2-1_0736

10. 2,5-Diamino-6-hydroxy-4-(5-phosphoribosylamino)-pyrimidine
   H2O_H2O + 2,5-Diamino-6-(5'-phosphoribosylamino)-4-pyrimidineone_C9H16N5O8P → NH3_NH3 + 5-Amino-6-(5'-phosphoribosylamino)uracil_C9H15N4O9P  (cytosol)
   Genes: PAS_chr1-3_0239